One subsystem of GCA_000828055.2 (dienerlab/2026_strain_course), a genome-scale metabolic model of an organism or community that the file does not name: 17 reactions and 19 genes.

- 2 H2O + ATP -> 2 Phosphate + 3 H+ + AMP in the cytosol. ATP diphosphohydrolase (phosphate-forming) (EC 3.6.1.5), encoded by CP010523_2_3072. KEGG R00085; MetaNetX MNXR96128.
- H2O + ATP -> Phosphate + H+ + ADP in the cytosol. ATP phosphohydrolase (protein-secreting) (EC 7.6.2.2), encoded by CP010523_2_5075 or CP010523_2_1892 or CP010523_2_2116 or CP010523_2_2295 or CP010523_2_299 or CP010523_2_3072 or CP010523_2_3243 or CP010523_2_3488 or CP010523_2_3606 or CP010523_2_3956 or CP010523_2_3970 or CP010523_2_3971 or CP010523_2_4566 or CP010523_2_4782 or CP010523_2_4816 or CP010523_2_5084 or CP010523_2_853. KEGG R00086; MetaNetX MNXR96131.
- H2O + ADP -> Phosphate + 2 H+ + AMP in the cytosol. ADP phosphohydrolase (EC 3.6.1.5), encoded by CP010523_2_3072. KEGG R00122; MetaNetX MNXR96129.
- H2O + UDP -> Phosphate + 2 H+ + UMP in the cytosol. UDP phosphohydrolase (EC 3.6.1.5), encoded by CP010523_2_3072. KEGG R00155; MetaNetX MNXR101931.
- H2O + UTP -> Phosphate + H+ + UDP in the cytosol. UTP phosphohydrolase (EC 3.6.1.5), encoded by CP010523_2_3072. KEGG R00159; MetaNetX MNXR101933.
- H2O + GDP -> Phosphate + 2 H+ + GMP in the cytosol. GDP phosphohydrolase (EC 3.6.1.5), encoded by CP010523_2_3072. KEGG R00328; MetaNetX MNXR101928.
- H2O + GTP -> Phosphate + H+ + GDP in the cytosol. GTP phosphohydrolase (vesicle-releasing) (EC 3.6.1.5), encoded by CP010523_2_3072. KEGG R00335; MetaNetX MNXR102043.
- NH3 + ATP + UTP -> Phosphate + 2 H+ + ADP + CTP in the cytosol. UTP:ammonia ligase(ADP-forming) (EC 6.3.4.2), encoded by CP010523_2_972. KEGG R00571; MetaNetX MNXR96944.
- H2O + CTP -> Phosphate + H+ + CDP in the cytosol. CTP phosphohydrolase (EC 3.6.1.5), encoded by CP010523_2_3072. KEGG R00569; MetaNetX MNXR102045.
- H2O + CDP -> Phosphate + 2 H+ + CMP in the cytosol. CDP phosphohydrolase (EC 3.6.1.5), encoded by CP010523_2_3072. KEGG R00514; MetaNetX MNXR96559.
- H2O + ATP + L-Glutamine + UTP -> Phosphate + 2 H+ + ADP + L-Glutamate + CTP in the cytosol. UTP:L-glutamine amido-ligase (ADP-forming) (EC 6.3.4.2), encoded by CP010523_2_972. KEGG R00573; MetaNetX MNXR96945.
- H2O + ITP -> Phosphate + H+ + IDP in the cytosol. ITP phosphohydrolase (EC 3.6.1.5), encoded by CP010523_2_3072. KEGG R00719; MetaNetX MNXR100892.
- H2O + IDP -> Phosphate + 2 H+ + IMP in the cytosol. IDP phosphohydrolase (EC 3.6.1.5), encoded by CP010523_2_3072. KEGG R00961; MetaNetX MNXR100807.
- H2O + TTP -> Phosphate + H+ + dTDP in the cytosol. dTTP nucleotidohydrolase (EC 3.6.1.5), encoded by CP010523_2_3072. KEGG R02095; MetaNetX MNXR102048.
- H2O + dTDP -> Phosphate + 2 H+ + dTMP in the cytosol. dTDP phosphohydrolase (EC 3.6.1.5), encoded by CP010523_2_3072. KEGG R02092; MetaNetX MNXR97807.
- 2 H2O + UTP -> 2 Phosphate + 3 H+ + UMP in the cytosol. ATP diphosphohydrolase (phosphate-forming) (EC 3.6.1.5), encoded by CP010523_2_3072. MetaNetX MNXR105174.
- 2 H+ + O2 + 2 NADH -> 2 H2O + 2 NAD in the cytosol. rxn13771 (EC 3.6.1.54), encoded by CP010523_2_3072 or CP010523_2_3902. KEGG R10517; MetaNetX MNXR113850.

Genes: CP010523_2_3072, CP010523_2_5075, CP010523_2_1892, CP010523_2_2116, CP010523_2_2295, CP010523_2_299, CP010523_2_3243, CP010523_2_3488, CP010523_2_3606, CP010523_2_3956, CP010523_2_3970, CP010523_2_3971, CP010523_2_4566, CP010523_2_4782, CP010523_2_4816, CP010523_2_5084, CP010523_2_853, CP010523_2_972, CP010523_2_3902

Subsystem: UTP and CTP dephosphorylation II